A KEGG organism pathway
Organism: Macrococcus armenti (Prokaryotes > Bacteria > Bacilli > Macrococcus) (part 5 of 5)
The steps and any description are KEGG's general ones. This genome's genes are matched to them by orthology.

Further reactions:
  Biotinyl-5'-AMP <=> Holo-[carboxylase]. Biotinyl-5'-AMP + Apo-[carboxylase] <=> AMP + Holo-[carboxylase] (R05145, EC 6.3.4.15). Catalysed by BirA family transcriptional regulator, biotin operon repressor / biotin---[acetyl-CoA-carboxylase] ligase: LAU42_05905.
  HCO3- <=> CO2. HCO3- + H+ <=> CO2 + H2O (R10092, EC 4.2.1.1). Catalysed by carbonic anhydrase: LAU42_09480.
  Starch <=> Dextrin. Starch <=> Dextrin + Maltose (R02112, EC 3.2.1.1). Catalysed by alpha-amylase: LAU42_01975.
  Maltodextrin <=> Maltose. Maltodextrin + H2O <=> Maltose (R11262, EC 3.2.1.1). Catalysed by alpha-amylase: LAU42_01975.
  Maltose <=> D-Glucose. Maltose + H2O <=> 2 D-Glucose (R00028, EC 3.2.1.20). Catalysed by alpha-glucosidase: LAU42_00940.
  Tetrahydrobiopterin <=> 7,8-Dihydrobiopterin. Tetrahydrobiopterin + NADP+ <=> 7,8-Dihydrobiopterin + NADPH + H+ (R11765, EC 1.5.1.3). Catalysed by dihydrofolate reductase: LAU42_05765.
  Reduced FMN <=> FMN. Reduced FMN + NADP+ <=> FMN + NADPH + H+ (R05706, EC 1.5.1.38). Catalysed by FMN reductase (NADPH): nfsA (LAU42_08735).
  Molybdoenzyme molybdenum cofactor <=> Guanylyl molybdenum cofactor. Molybdoenzyme molybdenum cofactor + GTP <=> Guanylyl molybdenum cofactor + Diphosphate (R11581, EC 2.7.7.77). Catalysed by molybdenum cofactor guanylyltransferase: mobA (LAU42_00825).
  5-Oxoproline <=> L-Glutamate. ATP + 5-Oxoproline + 2 H2O <=> ADP + Orthophosphate + L-Glutamate (R00251, EC 3.5.2.9). Catalysed by 5-oxoprolinase (ATP-hydrolysing) subunit A: LAU42_08360.
  Propanoate <=> Propanoyl-CoA. ATP + Propanoate + CoA <=> AMP + Diphosphate + Propanoyl-CoA (R00925, EC 6.2.1.1). Catalysed by acetyl-CoA synthetase: acsA.
  Propanoate <=> Propanoyl phosphate. ATP + Propanoate <=> ADP + Propanoyl phosphate (R01353, EC 2.7.2.1). Catalysed by acetate kinase: LAU42_07715.
  D-Tagatose 6-phosphate <=> D-Tagatose 1,6-bisphosphate. D-Tagatose 6-phosphate + ATP <=> D-Tagatose 1,6-bisphosphate + ADP (R03236, EC 2.7.1.11, 2.7.1.144). Catalysed by 6-phosphofructokinase 1: pfkA; tagatose 6-phosphate kinase: lacC (LAU42_08250).
  D-Tagatose 1,6-bisphosphate <=> D-Glyceraldehyde 3-phosphate. D-Tagatose 1,6-bisphosphate <=> Glycerone phosphate + D-Glyceraldehyde 3-phosphate (R01069, EC 4.1.2.40). Catalysed by tagatose 1,6-diphosphate aldolase: lacD (LAU42_08245).
  D-Tagatose 6-phosphate <=> D-Tagatose 1,6-bisphosphate. CTP + D-Tagatose 6-phosphate <=> CDP + D-Tagatose 1,6-bisphosphate (R03237, EC 2.7.1.11). Catalysed by 6-phosphofructokinase 1: pfkA.
  D-Tagatose 6-phosphate <=> D-Tagatose 1,6-bisphosphate. UTP + D-Tagatose 6-phosphate <=> UDP + D-Tagatose 1,6-bisphosphate (R03238, EC 2.7.1.11). Catalysed by 6-phosphofructokinase 1: pfkA.
  D-Tagatose 6-phosphate <=> D-Tagatose 1,6-bisphosphate. ITP + D-Tagatose 6-phosphate <=> IDP + D-Tagatose 1,6-bisphosphate (R03239, EC 2.7.1.11). Catalysed by 6-phosphofructokinase 1: pfkA.
  myo-Inositol 4-phosphate <=> myo-Inositol. myo-Inositol 4-phosphate + H2O <=> myo-Inositol + Orthophosphate (R01186, EC 3.1.3.25). Catalysed by myo-inositol-1(or 4)-monophosphatase: LAU42_04210.
  4-Aminobutyraldehyde <=> 4-Aminobutanoate. 4-Aminobutyraldehyde + NADP+ + H2O <=> 4-Aminobutanoate + NADPH + H+ (R01986, EC 1.2.1.3). Catalysed by aldehyde dehydrogenase (NAD+): LAU42_02400.
  4-Aminobutyraldehyde <=> 4-Aminobutanoate. 4-Aminobutyraldehyde + NAD+ + H2O <=> 4-Aminobutanoate + NADH + H+ (R02549, EC 1.2.1.3). Catalysed by aldehyde dehydrogenase (NAD+): LAU42_02400.
  L-Glutamate 5-semialdehyde <=> L-Glutamate. L-Glutamate 5-semialdehyde + NAD+ + H2O <=> L-Glutamate + NADH + H+ (R00245, EC 1.2.1.88). Catalysed by 1-pyrroline-5-carboxylate dehydrogenase: pruA.
  3'-Phosphoadenylyl sulfate <=> Adenylyl sulfate. 3'-Phosphoadenylyl sulfate + H2O <=> Adenylyl sulfate + Orthophosphate (R00508, EC 3.1.3.7). Catalysed by bifunctional oligoribonuclease and PAP phosphatase NrnA: LAU42_07670.
  Lactose <=> Lactose 6'-phosphate. Protein N(pi)-phospho-L-histidine + Lactose <=> Protein histidine + Lactose 6'-phosphate (R04393, EC 2.7.1.207). Catalysed by lactose PTS system EIIA component: LAU42_08240; lactose PTS system EIICB component: LAU42_08235.
  Lactose 6'-phosphate <=> D-Galactose 6-phosphate. Lactose 6'-phosphate + H2O <=> beta-D-Glucose + D-Galactose 6-phosphate (R03256, EC 3.2.1.85). Catalysed by 6-phospho-beta-galactosidase: lacG (LAU42_08230).
  D-Galactose 6-phosphate <=> D-Tagatose 6-phosphate (R03240, EC 5.3.1.26). Catalysed by galactose-6-phosphate isomerase: lacB (LAU42_08255), lacA (LAU42_08260).
  sn-Glycerol 3-phosphate <=> Glycerone phosphate. sn-Glycerol 3-phosphate + NAD+ <=> Glycerone phosphate + NADH + H+ (R00842, EC 1.1.1.94). Catalysed by glycerol-3-phosphate dehydrogenase (NAD(P)+): LAU42_06020.
  sn-Glycerol 3-phosphate <=> Glycerone phosphate. sn-Glycerol 3-phosphate + NADP+ <=> Glycerone phosphate + NADPH + H+ (R00844, EC 1.1.1.94). Catalysed by glycerol-3-phosphate dehydrogenase (NAD(P)+): LAU42_06020.
  sn-Glycerol 3-phosphate <=> Glycerol. ATP + Glycerol <=> ADP + sn-Glycerol 3-phosphate (R00847, EC 2.7.1.30). Catalysed by glycerol kinase: glpK (LAU42_05195).
  sn-Glycerol 3-phosphate <=> Glycerone phosphate. sn-Glycerol 3-phosphate + FAD <=> Glycerone phosphate + FADH2 (R00848, EC 1.1.5.3). Catalysed by glycerol-3-phosphate dehydrogenase: LAU42_05200.
  sn-Glycerol 3-phosphate <=> 1-Acyl-sn-glycerol 3-phosphate. Acyl phosphate + sn-Glycerol 3-phosphate <=> 1-Acyl-sn-glycerol 3-phosphate + Orthophosphate (R12241, EC 2.3.1.275). Catalysed by acyl phosphate:glycerol-3-phosphate acyltransferase: plsY (LAU42_05440).
  1,2-Diacyl-sn-glycerol <=> Phosphatidate. ATP + 1,2-Diacyl-sn-glycerol <=> ADP + Phosphatidate (R02240, EC 2.7.1.107). Catalysed by diacylglycerol kinase (ATP): LAU42_09610.
  1,2-Diacyl-sn-glycerol <=> 3-D-Glucosyl-1,2-diacylglycerol. UDP-glucose + 1,2-Diacyl-sn-glycerol <=> UDP + 3-D-Glucosyl-1,2-diacylglycerol (R02689, EC 2.4.1.315). Catalysed by processive 1,2-diacylglycerol beta-glucosyltransferase: LAU42_03700.
  3-D-Glucosyl-1,2-diacylglycerol <=> Diglucosyldiacylglycerol. 3-D-Glucosyl-1,2-diacylglycerol + UDP-glucose <=> Diglucosyldiacylglycerol + UDP (R04377, EC 2.4.1.315). Catalysed by processive 1,2-diacylglycerol beta-glucosyltransferase: LAU42_03700.
  Diglucosyldiacylglycerol <=> Glycerophosphoglycoglycerolipid. Phosphatidylglycerol + Diglucosyldiacylglycerol <=> 1,2-Diacyl-sn-glycerol + Glycerophosphoglycoglycerolipid (R05081, EC 2.7.8.20). Catalysed by lipoteichoic acid synthase: ltaS (LAU42_02780).
  alpha-Kojibiosyldiacylglycerol <=> Glycerophosphoglycoglycerolipid. Phosphatidylglycerol + alpha-Kojibiosyldiacylglycerol <=> 1,2-Diacyl-sn-glycerol + Glycerophosphoglycoglycerolipid (R10849, EC 2.7.8.20). Catalysed by lipoteichoic acid synthase: ltaS.
  N-Acetyl-D-glucosamine 6-phosphate <=> D-Glucosamine 6-phosphate. N-Acetyl-D-glucosamine 6-phosphate + H2O <=> D-Glucosamine 6-phosphate + Acetate (R02059, EC 3.5.1.25). Catalysed by N-acetylglucosamine-6-phosphate deacetylase: nagA (LAU42_09580).
  CDP-diacylglycerol <=> Phosphatidylglycerophosphate. CDP-diacylglycerol + sn-Glycerol 3-phosphate <=> CMP + Phosphatidylglycerophosphate (R01801, EC 2.7.8.5). Catalysed by CDP-diacylglycerol---glycerol-3-phosphate 3-phosphatidyltransferase: pgsA (LAU42_05090).
  Cardiolipin <=> Phosphatidylglycerol. 2 Phosphatidylglycerol <=> Cardiolipin + Glycerol (R07390, EC 2.7.8.-). Catalysed by cardiolipin synthase A/B: cls (LAU42_10405).
  D-Glucose 6-phosphate <=> D-Glucose. ATP + D-Glucose <=> ADP + D-Glucose 6-phosphate (R00299, EC 2.7.1.2). Catalysed by glucokinase: LAU42_06375.
  D-Glucose 6-phosphate <=> D-Fructose 6-phosphate (R00771, EC 5.3.1.9). Catalysed by glucose-6-phosphate isomerase: LAU42_03450.
  Glutathione disulfide <=> Glutathione. Hydrogen peroxide + 2 Glutathione <=> Glutathione disulfide + 2 H2O (R00274, EC 1.11.1.9). Catalysed by glutathione peroxidase: LAU42_05220.
  Nitroalkane <=> Nitrite. Ethylnitronate + Oxygen + Reduced FMN <=> Acetaldehyde + Nitrite + FMN + H2O (R00025, EC 1.13.12.16). Catalysed by nitronate monooxygenase: LAU42_01760.
  L-Asparagine <=> L-Aspartate. L-Asparagine + H2O <=> L-Aspartate + Ammonia (R00485, EC 3.5.1.1). Catalysed by L-asparaginase: LAU42_06040.
  ITP <=> IMP. ITP + H2O <=> IMP + Diphosphate (R00720, EC 3.6.1.66). Catalysed by XTP/dITP diphosphohydrolase: LAU42_07365.
  ITP <=> IDP. ATP + IDP <=> ADP + ITP (R00722, EC 2.7.4.6). Catalysed by nucleoside-diphosphate kinase: ndk.
  D-Ribose <=> D-Ribose 5-phosphate. ATP + D-Ribose <=> ADP + D-Ribose 5-phosphate (R01051, EC 2.7.1.15). Catalysed by ribokinase: rbsK (LAU42_02305).
  ADP-ribose <=> D-Ribose 5-phosphate. ADP-ribose + H2O <=> AMP + D-Ribose 5-phosphate (R01054, EC 3.6.1.13, 3.6.1.-). Catalysed by ADP-ribose diphosphatase: LAU42_06135.
  Acyl-[acyl-carrier protein] <=> trans-2,3-Dehydroacyl-[acyl-carrier protein]. Acyl-[acyl-carrier protein] + NADP+ <=> trans-2,3-Dehydroacyl-[acyl-carrier protein] + NADPH + H+ (R01404, EC 1.3.1.10). Catalysed by enoyl-[acyl-carrier protein] reductase I: fabI.
  Deoxycytidine <=> dCMP. ATP + Deoxycytidine <=> ADP + dCMP (R01666, EC 2.7.1.74). Catalysed by deoxyadenosine/deoxycytidine kinase: LAU42_11055.
  (R)-S-Lactoylglutathione <=> (R)-Lactate. (R)-S-Lactoylglutathione + H2O <=> Glutathione + (R)-Lactate (R01736, EC 3.1.2.6). Catalysed by hydroxyacylglutathione hydrolase: LAU42_06360.
  Imidazole-4-acetaldehyde <=> Imidazole-4-acetate. Imidazole-4-acetaldehyde + NAD+ + H2O <=> Imidazole-4-acetate + NADH + H+ (R04065, EC 1.2.1.3). Catalysed by aldehyde dehydrogenase (NAD+): LAU42_02400.
  Nicotinamide-beta-riboside <=> Nicotinamide. Nicotinamide-beta-riboside + Orthophosphate <=> Nicotinamide + alpha-D-Ribose 1-phosphate (R02294, EC 2.4.2.1). Catalysed by purine-nucleoside phosphorylase: deoD.
  Nicotinamide D-ribonucleotide <=> NAD+. ATP + Nicotinamide D-ribonucleotide <=> Diphosphate + NAD+ (R00137, EC 2.7.7.1, 2.7.7.18). Catalysed by nicotinate-nucleotide adenylyltransferase: nadD; HTH-type transcriptional regulator, transcriptional repressor of NAD biosynthesis genes: LAU42_08050.
  Nicotinamide-beta-riboside <=> Nicotinamide D-ribonucleotide. ATP + Nicotinamide-beta-riboside <=> ADP + Nicotinamide D-ribonucleotide (R02324, EC 2.7.1.22). Catalysed by HTH-type transcriptional regulator, transcriptional repressor of NAD biosynthesis genes: LAU42_08050.
  Deoxycytidine <=> Deoxyuridine. Deoxycytidine + H2O <=> Deoxyuridine + Ammonia (R02485, EC 3.5.4.5). Catalysed by cytidine deaminase: LAU42_00185, cdd.
  Deoxyuridine <=> dUMP. ATP + Deoxyuridine <=> ADP + dUMP (R02099, EC 2.7.1.21). Catalysed by thymidine kinase: LAU42_10580.
  Deoxyuridine <=> Uracil. Deoxyuridine + Orthophosphate <=> Uracil + 2-Deoxy-D-ribose 1-phosphate (R02484, EC 2.4.2.2, 2.4.2.1). Catalysed by pyrimidine-nucleoside phosphorylase: LAU42_10695; purine-nucleoside phosphorylase: deoD.
  (R)-S-Lactoylglutathione <=> Methylglyoxal. (R)-S-Lactoylglutathione <=> Glutathione + Methylglyoxal (R02530, EC 4.4.1.5). Catalysed by lactoylglutathione lyase: LAU42_08030.
  beta-D-Fructose 6-phosphate <=> alpha-D-Glucose 6-phosphate. alpha-D-Glucose 6-phosphate <=> beta-D-Fructose 6-phosphate (R02740, EC 5.3.1.9). Catalysed by glucose-6-phosphate isomerase: LAU42_03450.
  2-Deoxy-D-ribose 1-phosphate <=> 2-Deoxy-D-ribose 5-phosphate (R02749, EC 5.4.2.7). Catalysed by phosphopentomutase: deoB.
  2-Deoxy-D-ribose 5-phosphate <=> D-Glyceraldehyde 3-phosphate. 2-Deoxy-D-ribose 5-phosphate <=> D-Glyceraldehyde 3-phosphate + Acetaldehyde (R01066, EC 4.1.2.4). Catalysed by deoxyribose-phosphate aldolase: deoC (LAU42_10700).
  2-Deoxy-D-ribose 5-phosphate <=> Deoxyribose. 2-Deoxy-D-ribose 5-phosphate + ADP <=> Deoxyribose + ATP (R02750, EC 2.7.1.15). Catalysed by ribokinase: rbsK.
  3-Oxoacyl-[acyl-carrier protein] <=> (3R)-3-Hydroxyacyl-[acyl-carrier protein]. (3R)-3-Hydroxyacyl-[acyl-carrier protein] + NADP+ <=> 3-Oxoacyl-[acyl-carrier protein] + NADPH + H+ (R02767, EC 1.1.1.100). Catalysed by 3-oxoacyl-[acyl-carrier protein] reductase: LAU42_00245, LAU42_02125, fabG, LAU42_05075.
  (3R)-3-Hydroxyacyl-[acyl-carrier protein] <=> trans-2,3-Dehydroacyl-[acyl-carrier protein]. (3R)-3-Hydroxyacyl-[acyl-carrier protein] <=> trans-2,3-Dehydroacyl-[acyl-carrier protein] + H2O (R10208, EC 4.2.1.59). Catalysed by 3-hydroxyacyl-[acyl-carrier-protein] dehydratase: fabZ.
  UDP-N-acetylmuramoyl-L-alanine <=> UDP-N-acetylmuramoyl-L-alanyl-D-glutamate. ATP + UDP-N-acetylmuramoyl-L-alanine + D-Glutamate <=> ADP + Orthophosphate + UDP-N-acetylmuramoyl-L-alanyl-D-glutamate (R02783, EC 6.3.2.9). Catalysed by UDP-N-acetylmuramoylalanine--D-glutamate ligase: murD (LAU42_04395).
  UDP-N-acetylmuramoyl-L-alanyl-D-glutamate <=> UDP-N-acetylmuramoyl-L-alanyl-gamma-D-glutamyl-L-lysine. ATP + UDP-N-acetylmuramoyl-L-alanyl-D-glutamate + L-Lysine <=> ADP + Orthophosphate + UDP-N-acetylmuramoyl-L-alanyl-gamma-D-glutamyl-L-lysine (R02786, EC 6.3.2.7). Catalysed by UDP-N-acetylmuramoyl-L-alanyl-D-glutamate-L-lysine ligase: LAU42_03710.
  UDP-N-acetylmuramoyl-L-alanyl-gamma-D-glutamyl-L-lysine <=> UDPMurNAc(oyl-L-Ala-D-gamma-Glu-L-Lys-D-Ala-D-Ala). ATP + UDP-N-acetylmuramoyl-L-alanyl-gamma-D-glutamyl-L-lysine + D-Alanyl-D-alanine <=> ADP + Orthophosphate + UDPMurNAc(oyl-L-Ala-D-gamma-Glu-L-Lys-D-Ala-D-Ala) (R04573, EC 6.3.2.10). Catalysed by UDP-N-acetylmuramoyl-tripeptide--D-alanyl-D-alanine ligase: LAU42_10385, LAU42_10800.
  UDPMurNAc(oyl-L-Ala-D-gamma-Glu-L-Lys-D-Ala-D-Ala) <=> MurAc(oyl-L-Ala-D-gamma-Glu-L-Lys-D-Ala-D-Ala)-diphospho-undecaprenol. UDPMurNAc(oyl-L-Ala-D-gamma-Glu-L-Lys-D-Ala-D-Ala) + di-trans,poly-cis-Undecaprenyl phosphate <=> UMP + MurAc(oyl-L-Ala-D-gamma-Glu-L-Lys-D-Ala-D-Ala)-diphospho-undecaprenol (R05629, EC 2.7.8.13). Catalysed by phospho-N-acetylmuramoyl-pentapeptide-transferase: mraY.
  MurAc(oyl-L-Ala-D-gamma-Glu-L-Lys-D-Ala-D-Ala)-diphospho-undecaprenol <=> Undecaprenyl-diphospho-N-acetylmuramoyl-(N-acetylglucosamine)-L-alanyl-gamma-D-glutamyl-L-lysyl-D-alanyl-D-alanine. MurAc(oyl-L-Ala-D-gamma-Glu-L-Lys-D-Ala-D-Ala)-diphospho-undecaprenol + UDP-N-acetyl-alpha-D-glucosamine <=> Undecaprenyl-diphospho-N-acetylmuramoyl-(N-acetylglucosamine)-L-alanyl-gamma-D-glutamyl-L-lysyl-D-alanyl-D-alanine + UDP (R05662, EC 2.4.1.227). Catalysed by UDP-N-acetylglucosamine--N-acetylmuramyl-(pentapeptide) pyrophosphoryl-undecaprenol N-acetylglucosamine transferase: LAU42_05720.
  Undecaprenyl-diphospho-N-acetylmuramoyl-(N-acetylglucosamine)-L-alanyl-gamma-D-glutamyl-L-lysyl-D-alanyl-D-alanine <=> Undecaprenyl-diphospho-N-acetylmuramoyl-(N-acetylglucosamine)-L-alanyl-D-isoglutaminyl-L-lysyl-D-alanyl-D-alanine. ATP + Undecaprenyl-diphospho-N-acetylmuramoyl-(N-acetylglucosamine)-L-alanyl-gamma-D-glutamyl-L-lysyl-D-alanyl-D-alanine + Ammonia <=> ADP + Orthophosphate + Undecaprenyl-diphospho-N-acetylmuramoyl-(N-acetylglucosamine)-L-alanyl-D-isoglutaminyl-L-lysyl-D-alanyl-D-alanine (R05030, EC 6.3.5.13). Catalysed by lipid II isoglutaminyl synthase (glutamine-hydrolysing): LAU42_09520; lipid II isoglutaminyl synthase (glutamine-hydrolysing): LAU42_09525.
  Undecaprenyl-diphospho-N-acetylmuramoyl-(N-acetylglucosamine)-L-alanyl-D-isoglutaminyl-L-lysyl-D-alanyl-D-alanine <=> Undecaprenyl-diphospho-N-acetylmuramoyl-(N-acetylglucosamine)-L-alanyl-D-isoglutaminyl-L-lysyl-(glycyl)-D-alanyl-D-alanine. Glycyl-tRNA(Gly) + Undecaprenyl-diphospho-N-acetylmuramoyl-(N-acetylglucosamine)-L-alanyl-D-isoglutaminyl-L-lysyl-D-alanyl-D-alanine <=> tRNA(Gly) + Undecaprenyl-diphospho-N-acetylmuramoyl-(N-acetylglucosamine)-L-alanyl-D-isoglutaminyl-L-lysyl-(glycyl)-D-alanyl-D-alanine (R08776, EC 2.3.2.16). Catalysed by peptidoglycan pentaglycine glycine transferase (the first glycine): LAU42_00975.
  Undecaprenyl-diphospho-N-acetylmuramoyl-(N-acetylglucosamine)-L-alanyl-D-isoglutaminyl-L-lysyl-(glycyl)-D-alanyl-D-alanine <=> Undecaprenyl-diphospho-N-acetylmuramoyl-(N-acetylglucosamine)-L-alanyl-D-isoglutaminyl-L-lysyl-(glycyl)3-D-alanyl-D-alanine. 2 Glycyl-tRNA(Gly) + Undecaprenyl-diphospho-N-acetylmuramoyl-(N-acetylglucosamine)-L-alanyl-D-isoglutaminyl-L-lysyl-(glycyl)-D-alanyl-D-alanine <=> 2 tRNA(Gly) + Undecaprenyl-diphospho-N-acetylmuramoyl-(N-acetylglucosamine)-L-alanyl-D-isoglutaminyl-L-lysyl-(glycyl)3-D-alanyl-D-alanine (R08777, EC 2.3.2.17). Catalysed by peptidoglycan pentaglycine glycine transferase (the second and third glycine): LAU42_05600.
  Undecaprenyl-diphospho-N-acetylmuramoyl-(N-acetylglucosamine)-L-alanyl-D-isoglutaminyl-L-lysyl-(glycyl)3-D-alanyl-D-alanine <=> Undecaprenyl-diphospho-N-acetylmuramoyl-(N-acetylglucosamine)-L-alanyl-D-isoglutaminyl-L-lysyl-(glycyl)5-D-alanyl-D-alanine. 2 Glycyl-tRNA(Gly) + Undecaprenyl-diphospho-N-acetylmuramoyl-(N-acetylglucosamine)-L-alanyl-D-isoglutaminyl-L-lysyl-(glycyl)3-D-alanyl-D-alanine <=> 2 tRNA(Gly) + Undecaprenyl-diphospho-N-acetylmuramoyl-(N-acetylglucosamine)-L-alanyl-D-isoglutaminyl-L-lysyl-(glycyl)5-D-alanyl-D-alanine (R08778, EC 2.3.2.18). Catalysed by peptidoglycan pentaglycine glycine transferase (the fourth and fifth glycine): LAU42_05605.
  XTP <=> Xanthosine 5'-phosphate. XTP + H2O <=> Xanthosine 5'-phosphate + Diphosphate (R02720, EC 3.6.1.66). Catalysed by XTP/dITP diphosphohydrolase: LAU42_07365.
  Pantetheine <=> Pantetheine 4'-phosphate. ATP + Pantetheine <=> ADP + Pantetheine 4'-phosphate (R02971, EC 2.7.1.33). Catalysed by type II pantothenate kinase: coaW.
  3-Mercaptolactate <=> Mercaptopyruvate. 3-Mercaptolactate + NAD+ <=> Mercaptopyruvate + NADH + H+ (R03104, EC 1.1.1.27). Catalysed by L-lactate dehydrogenase: LAU42_00905.
  UDP-N-acetylmuramoyl-L-alanine <=> UDP-N-acetylmuramate. ATP + UDP-N-acetylmuramate + L-Alanine <=> ADP + Orthophosphate + UDP-N-acetylmuramoyl-L-alanine (R03193, EC 6.3.2.8). Catalysed by UDP-N-acetylmuramate--alanine ligase: murC (LAU42_07885).
  4-Trimethylammoniobutanal <=> 4-Trimethylammoniobutanoate. 4-Trimethylammoniobutanal + NAD+ + H2O <=> 4-Trimethylammoniobutanoate + NADH + H+ (R03283, EC 1.2.1.3). Catalysed by aldehyde dehydrogenase (NAD+): LAU42_02400.
  2',3'-Cyclic AMP <=> 3'-AMP. 2',3'-Cyclic AMP + H2O <=> 3'-AMP (R03537, EC 3.1.4.16). Catalysed by 2',3'-cyclic-nucleotide 2'-phosphodiesterase / 3'-nucleotidase: LAU42_09600; 2',3'-cyclic-nucleotide 2'-phosphodiesterase: LAU42_05110.
  3'-AMP <=> Adenosine. 3'-AMP + H2O <=> Adenosine + Orthophosphate (R01562, EC 3.1.3.6). Catalysed by 2',3'-cyclic-nucleotide 2'-phosphodiesterase / 3'-nucleotidase: LAU42_09600.
  2',3'-Cyclic UMP <=> 3'-UMP. 2',3'-Cyclic UMP + H2O <=> 3'-UMP (R03538, EC 3.1.4.16). Catalysed by 2',3'-cyclic-nucleotide 2'-phosphodiesterase / 3'-nucleotidase: LAU42_09600; 2',3'-cyclic-nucleotide 2'-phosphodiesterase: LAU42_05110.
  3'-UMP <=> Uridine. 3'-UMP + H2O <=> Uridine + Orthophosphate (R01877, EC 3.1.3.6). Catalysed by 2',3'-cyclic-nucleotide 2'-phosphodiesterase / 3'-nucleotidase: LAU42_09600.
  Carbamate <=> Carbamoyl phosphate. ATP + Carbamate <=> ADP + Carbamoyl phosphate (R01395, EC 6.3.5.5). Catalysed by carbamoyl-phosphate synthase large subunit: carB; carbamoyl-phosphate synthase small subunit: LAU42_04480.
  D-Allose 6-phosphate <=> D-Allulose 6-phosphate (R09030, EC 5.3.1.6). Catalysed by ribose 5-phosphate isomerase B: rpiB.
  L-Selenocysteine <=> L-Alanine + Hydrogen selenide. L-Selenocysteine + Reduced acceptor <=> Hydrogen selenide + L-Alanine + Acceptor (R03599, EC 4.4.1.16). Catalysed by cysteine desulfurase / selenocysteine lyase: LAU42_03180.
  Glutaminyl-tRNA <=> L-Glutamyl-tRNA(Gln). Glutaminyl-tRNA + L-Glutamate + Orthophosphate + ADP <=> L-Glutamyl-tRNA(Gln) + L-Glutamine + ATP + H2O (R03905, EC 6.3.5.7). Catalysed by aspartyl-tRNA(Asn)/glutamyl-tRNA(Gln) amidotransferase subunit A: gatA (LAU42_09640); aspartyl-tRNA(Asn)/glutamyl-tRNA(Gln) amidotransferase subunit B: gatB (LAU42_09635); aspartyl-tRNA(Asn)/glutamyl-tRNA(Gln) amidotransferase subunit C: gatC (LAU42_09645).
  L-Glutamyl-tRNA(Gln) <=> L-Glutamate. ATP + L-Glutamate + tRNA(Gln) <=> AMP + Diphosphate + L-Glutamyl-tRNA(Gln) (R03651, EC 6.1.1.24). Catalysed by nondiscriminating glutamyl-tRNA synthetase: gltX.
  2',3'-Cyclic CMP <=> 3'-CMP. 2',3'-Cyclic CMP + H2O <=> 3'-CMP (R03929, EC 3.1.4.16). Catalysed by 2',3'-cyclic-nucleotide 2'-phosphodiesterase / 3'-nucleotidase: LAU42_09600; 2',3'-cyclic-nucleotide 2'-phosphodiesterase: LAU42_05110.
  3'-CMP <=> Cytidine. 3'-CMP + H2O <=> Cytidine + Orthophosphate (R02370, EC 3.1.3.6). Catalysed by 2',3'-cyclic-nucleotide 2'-phosphodiesterase / 3'-nucleotidase: LAU42_09600.
  5-Hydroxyindoleacetaldehyde <=> 5-Hydroxyindoleacetate. 5-Hydroxyindoleacetaldehyde + NAD+ + H2O <=> 5-Hydroxyindoleacetate + H+ + NADH (R04903, EC 1.2.1.3). Catalysed by aldehyde dehydrogenase (NAD+): LAU42_02400.
  L-Selenocystathionine <=> Selenohomocysteine. L-Selenocystathionine + H2O <=> Selenohomocysteine + Ammonia + Pyruvate (R04941, EC 4.4.1.13). Catalysed by cysteine-S-conjugate beta-lyase: LAU42_07940.
  L-Selenomethionine <=> Selenomethionyl-tRNA(Met). ATP + L-Selenomethionine + tRNA(Met) <=> AMP + Diphosphate + Selenomethionyl-tRNA(Met) (R04773, EC 6.1.1.10). Catalysed by methionyl-tRNA synthetase: metG (LAU42_11485).
  2',3'-Cyclic GMP <=> Guanosine 3'-phosphate. 2',3'-Cyclic GMP + H2O <=> Guanosine 3'-phosphate (R05135, EC 3.1.4.16). Catalysed by 2',3'-cyclic-nucleotide 2'-phosphodiesterase / 3'-nucleotidase: LAU42_09600; 2',3'-cyclic-nucleotide 2'-phosphodiesterase: LAU42_05110.
  Guanosine 3'-phosphate <=> Guanosine. Guanosine 3'-phosphate + H2O <=> Guanosine + Orthophosphate (R02148, EC 3.1.3.6). Catalysed by 2',3'-cyclic-nucleotide 2'-phosphodiesterase / 3'-nucleotidase: LAU42_09600.
  trans-3-Chloroacrylic acid <=> trans-3-Chloroallyl aldehyde. trans-3-Chloroallyl aldehyde + H2O <=> trans-3-Chloroacrylic acid + 2 H+ (R05237, EC 1.2.1.3). Catalysed by aldehyde dehydrogenase (NAD+): LAU42_02400.
  cis-3-Chloroacrylic acid <=> cis-3-Chloroallyl aldehyde. cis-3-Chloroallyl aldehyde + H2O <=> cis-3-Chloroacrylic acid + 2 H+ (R05238, EC 1.2.1.3). Catalysed by aldehyde dehydrogenase (NAD+): LAU42_02400.
  Chloroacetic acid <=> Chloroacetaldehyde. Chloroacetaldehyde + NAD+ + H2O <=> Chloroacetic acid + NADH + H+ (R05286, EC 1.2.1.3). Catalysed by aldehyde dehydrogenase (NAD+): LAU42_02400.
  Chloroacetic acid <=> Glycolate. Chloroacetic acid + H2O <=> Glycolate + Hydrochloric acid (R05287, EC 3.8.1.2). Catalysed by 2-haloacid dehalogenase: LAU42_08040.
  4-Chlorocatechol <=> 5-Chloro-2-hydroxymuconic semialdehyde. 4-Chlorocatechol + Oxygen <=> 5-Chloro-2-hydroxymuconic semialdehyde (R05406, EC 1.13.11.2). Catalysed by catechol 2,3-dioxygenase: LAU42_10220.
  (R)-Lipoate <=> Lipoyl-AMP. ATP + (R)-Lipoate <=> Diphosphate + Lipoyl-AMP (R07770, EC 6.3.1.20). Catalysed by lipoate---protein ligase: LAU42_08575.
  scyllo-Inositol <=> 2,4,6/3,5-Pentahydroxycyclohexanone. scyllo-Inositol + NADP+ <=> 2,4,6/3,5-Pentahydroxycyclohexanone + NADPH + H+ (R09954, EC 1.1.1.-). Catalysed by scyllo-inositol 2-dehydrogenase (NADP+): LAU42_09755.
  Maltose 6'-phosphate <=> Maltose. Maltose 6'-phosphate + H2O <=> Maltose + Orthophosphate (R10486, EC 3.1.3.90). Catalysed by maltose 6'-phosphate phosphatase: LAU42_01680.
  (S)-2-Aminobutanoate <=> 2-Oxobutanoate. (S)-2-Aminobutanoate + 2-Oxoglutarate <=> 2-Oxobutanoate + L-Glutamate (R10991, EC 2.6.1.42). Catalysed by branched-chain amino acid aminotransferase: LAU42_11065.
  (R)-Lipoate <=> Enzyme N6-(lipoyl)lysine. ATP + (R)-Lipoate + [Lipoyl-carrier protein]-L-lysine <=> Protein N6-(lipoyl)lysine + AMP + Diphosphate (R11143, EC 6.3.1.20). Catalysed by lipoate---protein ligase: LAU42_08575.
  Acyl-[acyl-carrier protein] <=> Acyl phosphate. Acyl-[acyl-carrier protein] + Orthophosphate <=> Acyl phosphate + Acyl-carrier protein (R12240, EC 2.3.1.274). Catalysed by phosphate acyltransferase: plsX (LAU42_04720).
  (R)-Lipoate <=> Lipoylprotein. ATP + (R)-Lipoate + Glycine cleavage system H <=> Lipoylprotein + AMP + Diphosphate (R12433, EC 6.3.1.20). Catalysed by lipoate---protein ligase: LAU42_08575.
  Dihydrolipoate <=> Dihydrolipoyl-AMP. ATP + Dihydrolipoate <=> Dihydrolipoyl-AMP + Diphosphate (R12434). Catalysed by lipoate---protein ligase: LAU42_08575.
  Acyl-[acyl-carrier protein] + Malonyl-[acyl-carrier protein] <=> 3-Oxoacyl-[acyl-carrier protein] + CO2 + Acyl-carrier protein (R02768, EC 2.3.1.179). Catalysed by 3-oxoacyl-[acyl-carrier-protein] synthase II: fabF.

Other genes on the map:
  atpB (LAU42_10525): F0F1 ATP synthase subunit A [K02108]
  LAU42_10515: F0F1 ATP synthase subunit B [K02109]
  atpE (LAU42_10520): F0F1 ATP synthase subunit C [K02110]
  atpA (LAU42_10505): F0F1 ATP synthase subunit alpha [K02111; EC 7.1.2.2, 7.2.2.1]
  atpD (LAU42_10495): F0F1 ATP synthase subunit beta [K02112; EC 7.1.2.2, 7.2.2.1]
  atpH (LAU42_10510): ATP synthase F1 subunit delta [K02113]
  LAU42_10490: F0F1 ATP synthase subunit epsilon [K02114]
  LAU42_10500: F0F1 ATP synthase subunit gamma [K02115]
  LAU42_01415: cbb3-type cytochrome c oxidase subunit I [K02274; EC 7.1.1.9]
  LAU42_04275: cytochrome c oxidase subunit I [K02274; EC 7.1.1.9]
  LAU42_05840: b(o/a)3-type cytochrome-c oxidase subunit 1 [K02274; EC 7.1.1.9]
  LAU42_01410: cytochrome c oxidase subunit II [K02275; EC 7.1.1.9]
  coxB (LAU42_04270): cytochrome c oxidase subunit II [K02275; EC 7.1.1.9]
  LAU42_05835: cytochrome c oxidase subunit II [K02275; EC 7.1.1.9]
  LAU42_04280: cytochrome (ubi)quinol oxidase subunit III [K02276; EC 7.1.1.9]
  LAU42_04285: cytochrome C oxidase subunit IV family protein [K02277; EC 7.1.1.9]
  mecD (LAU42_01295): PBP2a family beta-lactam-resistant peptidoglycan transpeptidase MecD [K02545; EC 3.4.16.4]
  LAU42_09585: glucosamine-6-phosphate deaminase [K02564; EC 3.5.99.6]
  LAU42_07835: penicillin-binding protein [K03693]
  LAU42_03295: NAD(P)/FAD-dependent oxidoreductase [K03885; EC 1.6.5.9]
  LAU42_03310: NAD(P)/FAD-dependent oxidoreductase [K03885; EC 1.6.5.9]
  LAU42_05950: ubiquinol-cytochrome c reductase iron-sulfur subunit [K03886; EC 7.1.1.8]
  LAU42_05945: cytochrome b6 [K03887; EC 7.1.1.8]
  LAU42_05940: c-type cytochrome [K03888; EC 7.1.1.8]
  LAU42_09425: glycosyltransferase [K04478; EC 2.4.99.28]
  LAU42_05875: penicillin-binding protein [K05366; EC 2.4.99.28, 3.4.16.4]
  LAU42_00890: D-alanyl-D-alanine carboxypeptidase [K07258; EC 3.4.16.4]
  LAU42_08820: hypothetical protein [K07258; EC 3.4.16.4]
  LAU42_00265: M15 family metallopeptidase [K07260; EC 3.4.17.14]
  LAU42_09680: M15 family metallopeptidase [K07260; EC 3.4.17.14]
  LAU42_09685: M15 family metallopeptidase [K07260; EC 3.4.17.14]
  LAU42_04385: PASTA domain-containing protein [K12552; EC 3.4.-.-]
  LAU42_06425: penicillin-binding protein 2 [K12553; EC 3.4.-.-]
  LAU42_09760: aldehyde dehydrogenase [K25072; EC 1.2.99.10, 1.2.99.-]

Name of this pathway: Metabolic pathways - Macrococcus armenti
KEGG pathway mary01100

Modules complete in this genome:
  Cysteine biosynthesis, serine => cysteine (M00021)
  Shikimate pathway, phosphoenolpyruvate + erythrose-4P => chorismate (M00022)
  Riboflavin biosynthesis, plants and bacteria, GTP => riboflavin/FMN/FAD (M00125)
  Tetrahydrofolate biosynthesis, GTP => THF (M00126)
  De novo purine biosynthesis, PRPP + glutamine => IMP (M00048)
  Adenine ribonucleotide biosynthesis, IMP => ADP,ATP (M00049)
  Guanine ribonucleotide biosynthesis, IMP => GDP,GTP (M00050)
  Pyrimidine ribonucleotide biosynthesis, UMP => UDP/UTP,CDP/CTP (M00052)
  Deoxyribonucleotide biosynthesis, ADP/GDP/CDP/UDP => dATP/dGTP/dCTP/dUTP (M00053)
  Polyamine biosynthesis, arginine => agmatine => putrescine => spermidine (M00133)
  C1-unit interconversion, prokaryotes (M00140)
  Histidine degradation, histidine => N-formiminoglutamate => glutamate (M00045)
  Citrate cycle, first carbon oxidation, oxaloacetate => 2-oxoglutarate (M00010)
  Citrate cycle, second carbon oxidation, 2-oxoglutarate => oxaloacetate (M00011)
  Glycolysis, core module involving three-carbon compounds (M00002)
  Gluconeogenesis, oxaloacetate => fructose-6P (M00003)
  Pentose phosphate pathway (Pentose phosphate cycle) (M00004)
  PRPP biosynthesis, ribose-5P => PRPP (M00005)
  Pentose phosphate pathway, oxidative phase, glucose-6P => ribulose-5P (M00006)
  Glycolysis (Embden-Meyerhof pathway), glucose => pyruvate (M00001)
  NAD biosynthesis, aspartate => quinolinate => NAD (M00115)
  Menaquinone biosynthesis, chorismate (+ polyprenyl-PP) => menaquinol (M00116)
  Pantothenate biosynthesis, valine/L-aspartate => pantothenate (M00119)
  Pentose phosphate pathway, non-oxidative phase, fructose-6P => ribose-5P (M00007)
  Citrate cycle (TCA cycle, Krebs cycle) (M00009)
  Coenzyme A biosynthesis, pantothenate => CoA (M00120)
  Cytochrome bc1 complex respiratory unit (M00151)
  Cytochrome c oxidase, prokaryotes (M00155)
  UDP-Glc biosynthesis, Glc => UDP-Glc (M00549)
  Glycine cleavage system (M00621)
  F-type ATPase, prokaryotes and chloroplasts (M00157)
  Phosphate acetyltransferase-acetate kinase pathway, acetyl-CoA => acetate (M00579)
  Fatty acid biosynthesis, initiation (M00082)
  Fatty acid biosynthesis, elongation (M00083)
  Pyruvate oxidation, pyruvate => acetyl-CoA (M00307)
  Glycogen biosynthesis, glucose-1P => glycogen/starch (M00854)
  Lipoic acid biosynthesis, animals and bacteria, octanoyl-ACP => dihydrolipoyl-H => dihydrolipoyl-E2 (M00883)
  Molybdenum cofactor biosynthesis, GTP => molybdenum cofactor (M00880)
  Proline degradation, proline => glutamate (M00970)
  Heme biosynthesis, bacteria, glutamyl-tRNA => coproporphyrin III => heme (M00926)
  UDP-GlcNAc biosynthesis, prokaryotes, Fru-6P => UDP-GlcNAc (M00909)
  Pyridoxal phosphate biosynthesis, R5P + glyceraldehyde-3P + glutamine => pyridoxal-P (M00916)
  Thiamine salvage pathway, HMP/HET => TMP (M00899)
  UDP-MurNAc biosynthesis, Fru-6P => UDP-MurNAc (M00995)
  PreQ1 biosynthesis, GTP => 7-Aminomethyl-7-deazaguanine (M00988)
  UDP-ManNAcA biosynthesis, UDP-GlcNAc => UDP-ManNAcA (M01014)
